Miscellaneous in Plasmodium falciparum 3D7
Subsystem of pfal_GV (Chenmengpin/computational-biology), a genome-scale metabolic model of Plasmodium falciparum 3D7. It holds 10 reactions and 4 genes.

1. adenylate cyclase (ADNCYC), EC 4.6.1.1
   ATP → cAMP + Diphosphate  (cytosol)
   Genes: ACalpha [PF3D7_1404600] or ACbeta [PF3D7_0802600]

2. Allantoate amidinohydrolase, reversible (ALLTAHr), EC 3.5.3.4
   Allantoate + H2O ⇌ (-)-Ureidoglycolate + Urea  (cytosol)
   Genes: PF3D7_1440500

3. Cadaverine oxidase (DAPO)
   1,5-Diaminopentane + O2 → 5-Aminopentanoate + H+ + Ammonium  (cytosol)

4. 5-aminopentanoate:2-oxoglutarate aminotransferase (APTNAT), EC 2.6.1.48
   5-Aminopentanoate + 2-Oxoglutarate ⇌ L-Glutamate + 5-Oxopentanoate  (cytosol)

5. biomass
   0.00463 N-(hexadecanoyl)-sphing-4-enine-1-phosphocholine [Golgi] + 1.4e-05 Triacylglycerol(18:0/18:1(9Z)/16:0)or1-palmitoyl-2-stearoyl-3-oleoyl-glycerol [cytosol] + 0.010863 phosphatidylcholine(plasmodium,C16:0,C18:0) [cytosol] + 0.010863 phosphatidylcholine(plasmodium,C16:0,C20:4) [cytosol] + 0.006549 phosphatidylethanolamine(plasmodium,C20:4,C20:4) [cytosol] + 0.0032 N-(octadecanoyl)-sphing-4-enine-1-phosphocholine [Golgi] + 0.003171 N-(tetracosanoyl)-sphing-4-enine-1-phosphocholine [Golgi] + 4e-05 1-hexadecanoyl-2,3-dioctadecanoyl-sn-glycerol [cytosol] + 1.4e-05 1,2-dioctadecanoyl-3-(9Z-octadecenoyl)-sn-glycerol [cytosol] + 3.2e-05 1-(9Z-octadecenoyl)-2,3-di-(9Z,12Z-octadecadienoyl)-sn-glycerol [cytosol] + 0.0001 pentaglutamylfolate(THF) [cytosol] + 0.209 L-Alanine [cytosol] + 0.194 L-Arginine [cytosol] + 0.287 L-Asparagine [cytosol] + 0.217 L-Aspartate [cytosol] + 32.369 ATP [cytosol] + 0.0001 CoenzymeA [cytosol] + 0.071 CTP [cytosol] + 0.073 L-Cysteine [cytosol] + 0.015 dATP [cytosol] + 0.011 dCTP [cytosol] + 0.011 dGTP [cytosol] + 0.015 dTTP [cytosol] + 0.0001 Flavinadeninedinucleotideoxidized [cytosol] + 0.0001 GDP-L-fucose [cytosol] + 0.0001 GDP-D-mannose [cytosol] + 0.13 L-Glutamine [cytosol] + 0.306 L-Glutamate [cytosol] + 0.262 Glycine [cytosol] + 0.0001 Reducedglutathione [cytosol] + 0.085 GTP [cytosol] + 32.369 H2O [cytosol] + 0.108 L-Histidine [cytosol] + 0.222 L-Isoleucine [cytosol] + 0.326 L-Leucine [cytosol] + 0.358 L-Lysine [cytosol] + 0.08 L-Methionine [cytosol] + 0.0001 Nicotinamideadeninedinucleotide [cytosol] + 0.0001 Nicotinamideadeninedinucleotidephosphate [cytosol] + 0.000572 phosphatidylinositol(plasmodium,C16:0,C16:0) [cytosol] + 0.000572 phosphatidylinositol(plasmodium,C16:0,C18:0) [cytosol] + 0.000572 phosphatidylinositol(plasmodium,C16:0,C18:1) [cytosol] + 0.000772 phosphatidylinositol(plasmodium,C18:0,C18:0) [cytosol] + 0.000772 phosphatidylinositol(plasmodium,C18:0,C18:1) [cytosol] + 0.001741 phosphatidylinositol(plasmodium,C18:1,C18:1) [cytosol] + 0.010863 phosphatidylcholine(plasmodium,C16:0,C16:0) [cytosol] + 0.010863 phosphatidylcholine(plasmodium,C16:0,C18:1) [cytosol] + 0.010863 phosphatidylcholine(plasmodium,C16:0,C18:2) [cytosol] + 0.017954 phosphatidylcholine(plasmodium,C18:1,C18:1) [cytosol] + 0.017954 phosphatidylcholine(plasmodium,C18:1,C18:2) [cytosol] + 0.015775 phosphatidylcholine(plasmodium,C18:2,C18:2) [cytosol] + 0.006724 phosphatidylethanolamine(plasmodium,C16:0,C16:0) [cytosol] + 0.006724 phosphatidylethanolamine(plasmodium,C16:0,C18:1) [cytosol] + 0.006724 phosphatidylethanolamine(plasmodium,C16:0,C18:2) [cytosol] + 0.007206 phosphatidylethanolamine(plasmodium,C18:1,C18:1) [cytosol] + 0.007206 phosphatidylethanolamine(plasmodium,C18:1,C18:2) [cytosol] + 0.008869 phosphatidylethanolamine(plasmodium,C18:2,C18:2) [cytosol] + 0.169 L-Phenylalanine [cytosol] + 0.0001 Protoheme [cytosol] + 0.143 L-Proline [cytosol] + 0.001543 phosphatidylserine(plasmodium,C18:0,C18:1) [cytosol] + 0.001543 phosphatidylserine(plasmodium,C18:0,C20:4) [cytosol] + 0.001231 phosphatidylserine(plasmodium,C18:1,C18:1) [cytosol] + 0.001231 phosphatidylserine(plasmodium,C18:1,C20:4) [cytosol] + 0.001451 phosphatidylserine(plasmodium,C20:4,C20:4) [cytosol] + 0.044 Putrescine [cytosol] + 0.0001 Pyridoxal5-phosphate [cytosol] + 0.32 L-Serine [cytosol] + 0.027 Spermidine [cytosol] + 0.0001 Thiaminediphosphate [cytosol] + 0.171 L-Threonine [cytosol] + 0.025 L-Tryptophan [cytosol] + 0.159 L-Tyrosine [cytosol] + 0.072 UTP [cytosol] + 0.208 L-Valine [cytosol] + 0.01 cardiolipin(plasmodium) [mitochondria] + 0.0001 lipoate(proteinbound) [mitochondria] + 0.0001 Ubiquinol-8 [mitochondria] + 0.133 mannosyl,phosphoethanolaminyl,trimannosyl-glucosaminyl-acylphosphatidylinositol(plasmodium,C18:0,C18:1,C16:0) [endoplasmic reticulum] → 32.369 ADP [cytosol] + 32.369 H+ [cytosol] + 32.369 Phosphate [cytosol]

6. methylglyoxal synthase (MGSA), EC 4.2.3.3
   Dihydroxyacetonephosphate → Methylglyoxal + Phosphate  (cytosol)

7. methyglyoxylate synthase 2 (from g3p) (MGSA2)
   Glyceraldehyde3-phosphate → Methylglyoxal + Phosphate  (cytosol)

8. methyglyoxylate synthase 2 (from g3p, apicoplast) (MGSA2c)
   Glyceraldehyde3-phosphate → Methylglyoxal + Phosphate  (apicoplast)

9. methylglyoxal synthase (apicoplast) (MGSAc)
   Dihydroxyacetonephosphate → Methylglyoxal + Phosphate  (apicoplast)

10. N-Methyltyramine methyltransferase (apicoplast) (NMETMTc)
   S-Adenosyl-L-methionine + N-Methyltyramine → S-Adenosyl-L-homocysteine + H+ + Hordenine  (apicoplast)
   Genes: KsgA2 [PF3D7_1249900]

Genes: ACalpha, ACbeta, PF3D7_1440500, KsgA2